Retinol metabolism in Lactobacillus crispatus
Subsystem of Lactobacillus crispatus strain UMNLC22 (Tjmoutinho/Lactobacillus), a genome-scale metabolic model of Lactobacillus crispatus. It holds 4 reactions and 2 genes.
The model file names no subsystems; reactions are grouped by the subsystem or pathway that their identifiers have in BiGG, VMH, KEGG or MetaCyc, so a group may be only a fragment of its pathway.

- Palmitoyl-CoA + Retinol <=> CoA + Retinol palmitate in the cytosol. Palmitoyl-CoA:retinol O-acyltransferase (EC 2.3.1.76), encoded by 47770__SBML_DOTVSBML_DOT__peg_._90.
- Retinol + Acyl-CoA <=> CoA + H+ + Retinyl ester in the cytosol. Acyl-CoA:retinol O-acyltransferase (EC 2.3.1.76), encoded by 47770__SBML_DOTVSBML_DOT__peg_._90.
- NAD + Retinol <=> NADH + H+ + Retinal in the cytosol. Retinol:NAD+ oxidoreductase (EC 1.1.1.1, 1.1.1.105), encoded by 47770__SBML_DOTVSBML_DOT__peg_._320.
- Palmitoyl-CoA + 11-cis-Retinol <=> CoA + 11-cis-Retinyl palmitate in the cytosol. Palmitoyl-CoA:retinol O-acyltransferase (EC 2.3.1.76), encoded by 47770__SBML_DOTVSBML_DOT__peg_._90.